One subsystem of iRC1080_updated (Total-RD/BioModTool), a genome-scale metabolic model of an organism or community that the file does not name: 11 reactions and 6 genes.

1. citalopram demethylase
   Citalopram + O2 → Demethylcitalopram + Formate + H+  (cytosol)
   Genes: CRv4_Au5.s7.g14253.t1 or CRv4_Au5.s7.g14520.t1 or CRv4_Au5.s7.g14521.t1

2. demethylcitalopram demethylase
   Demethylcitalopram + O2 → Didemethylcitalopram + Formate + H+  (cytosol)
   Genes: CRv4_Au5.s7.g14253.t1 or CRv4_Au5.s7.g14520.t1 or CRv4_Au5.s7.g14521.t1

3. didemethylcitalopram:oxygen oxidoreductase (deaminating), EC 1.4.3.4
   Didemethylcitalopram + H2O + O2 → Citalopram aldehyde + Hydrogen peroxide + Ammonium  (cytosol)
   Genes: CRv4_Au5.s9.g15260.t1

4. citalopram aldehyde:oxygen oxidoreductase, EC 1.2.3.1
   Citalopram aldehyde + H2O + O2 → Citalopram propionic acid + H+ + Hydrogen peroxide  (cytosol)
   Genes: CRv4_Au5.s18.g7940.t1

5. demethylcitalopram:oxygen oxidoreductase (deaminating), EC 1.4.3.4
   Demethylcitalopram + H2O + O2 → Citalopram aldehyde + Hydrogen peroxide + Methylamine  (cytosol)
   Genes: CRv4_Au5.s9.g15260.t1

6. citalopram monooxygenase
   Citalopram + Nicotinamide adenine dinucleotide - reduced + O2 → Citalopram N-oxide + H2O + Nicotinamide adenine dinucleotide  (cytosol)
   Genes: CRv4_Au5.s7.g14253.t1 or CRv4_Au5.s7.g14520.t1 or CRv4_Au5.s7.g14521.t1

7. citalopram:oxygen oxidoreductase (deaminating)
   Citalopram + H2O + O2 → Citalopram aldehyde + dimethylamine + Hydrogen peroxide  (cytosol)
   Genes: CRv4_Au5.s9.g15260.t1

8. lidocaine amidohydrolase, EC 3.1.1.1
   H2O + Lidocaine → 2,6-Dimethylaniline + N,N-Diethylglycine + H+  (extra-organism)
   Genes: CRv4_Au5.s3.g10440.t1

9. lidocaine demethylase
   Lidocaine + 2 O2 → 2 Formate + 2 H+ + Monoethylglycinexylidide  (cytosol)
   Genes: CRv4_Au5.s7.g14253.t1 or CRv4_Au5.s7.g14520.t1 or CRv4_Au5.s7.g14521.t1

10. lidocaine monooxygenase, EC 1.14.13.-, 1.14.14.1
   H+ + Lidocaine + Nicotinamide adenine dinucleotide phosphate - reduced + O2 → 3-Hydroxylidocaine + H2O + Nicotinamide adenine dinucleotide phosphate  (cytosol)
   Genes: CRv4_Au5.s7.g14253.t1 or CRv4_Au5.s7.g14520.t1 or CRv4_Au5.s7.g14521.t1

11. monoethylglycinexylidide amidohydrolase, EC 3.1.1.1
   H2O + Monoethylglycinexylidide → 2,6-Dimethylaniline + N-Ethylglycine + H+  (extra-organism)
   Genes: CRv4_Au5.s3.g10440.t1

Genes: CRv4_Au5.s18.g7940.t1, CRv4_Au5.s7.g14253.t1, CRv4_Au5.s7.g14520.t1, CRv4_Au5.s7.g14521.t1, CRv4_Au5.s9.g15260.t1, CRv4_Au5.s3.g10440.t1

Subsystem: Drug metabolism - cytochrome P450